modelPP_galactosidase (edkerk/pcSecYeastSpecies): Reactions with no subsystem (part 93 of 115)
Organism: Komagataella phaffii GS115
18090 reactions and 849 genes.

15956. r_PAS_chr3_1021_peptide_translation
   2366 H2O + 1183 ATP + 1183 GTP + 18 L-Tyrosyl-tRNA(Tyr) + 34 L-Alanyl-tRNA(Ala) + 22 L-Arginyl-tRNA(Arg) + 25 L-Asparaginyl-tRNA(Asn) + 6 L-Cysteinyl-tRNA(Cys) + 15 L-Glutaminyl-tRNA(Gln) + 50 Glycyl-tRNA(Gly) + 15 L-Histidyl-tRNA(His) + 34 L-Isoleucyl-tRNA(Ile) + 51 L-Leucyl-tRNA(Leu) + 42 L-Lysine-tRNA (Lys) + 14 L-Methionyl-tRNA (Met) + 19 L-Phenylalanyl-tRNA(Phe) + 32 L-Prolyl-tRNA(Pro) + 48 L-Seryl-tRNA(Ser) + 45 L-Threonyl-tRNA(Thr) + 5 L-Tryptophanyl-tRNA(Trp) + 47 L-Valyl-tRNA(Val) + 37 L-Aspartyl-tRNA(Asp) + 32 L-Glutamyl-tRNA(Glu) => 2366 H+ + 2366 Phosphate + 1183 ADP + 1183 GDP + 18 tRNA(Tyr) + 34 tRNA(Ala) + 22 tRNA(Arg) + 25 tRNA(Asn) + 6 tRNA(Cys) + 15 tRNA(Gln) + 50 tRNA(Gly) + 15 tRNA(His) + 34 tRNA(Ile) + 51 tRNA(Leu) + 42 tRNA(Lys) + 14 tRNA(Met) + 19 tRNA(Phe) + 32 tRNA(Pro) + 48 tRNA(Ser) + 45 tRNA(Thr) + 5 tRNA(Trp) + 47 tRNA(Val) + 37 tRNA(Asp) + 32 tRNA (Glu) + PAS_chr3_1021_peptide  (cytoplasm)

15957. r_PAS_chr3_1024_peptide_translation
   8558 H2O + 4279 ATP + 4279 GTP + 64 L-Tyrosyl-tRNA(Tyr) + 154 L-Alanyl-tRNA(Ala) + 114 L-Arginyl-tRNA(Arg) + 108 L-Asparaginyl-tRNA(Asn) + 41 L-Cysteinyl-tRNA(Cys) + 68 L-Glutaminyl-tRNA(Gln) + 185 Glycyl-tRNA(Gly) + 48 L-Histidyl-tRNA(His) + 142 L-Isoleucyl-tRNA(Ile) + 181 L-Leucyl-tRNA(Leu) + 133 L-Lysine-tRNA (Lys) + 51 L-Methionyl-tRNA (Met) + 74 L-Phenylalanyl-tRNA(Phe) + 101 L-Prolyl-tRNA(Pro) + 134 L-Seryl-tRNA(Ser) + 107 L-Threonyl-tRNA(Thr) + 26 L-Tryptophanyl-tRNA(Trp) + 133 L-Valyl-tRNA(Val) + 116 L-Aspartyl-tRNA(Asp) + 159 L-Glutamyl-tRNA(Glu) => 8558 H+ + 8558 Phosphate + 4279 ADP + 4279 GDP + 64 tRNA(Tyr) + 154 tRNA(Ala) + 114 tRNA(Arg) + 108 tRNA(Asn) + 41 tRNA(Cys) + 68 tRNA(Gln) + 185 tRNA(Gly) + 48 tRNA(His) + 142 tRNA(Ile) + 181 tRNA(Leu) + 133 tRNA(Lys) + 51 tRNA(Met) + 74 tRNA(Phe) + 101 tRNA(Pro) + 134 tRNA(Ser) + 107 tRNA(Thr) + 26 tRNA(Trp) + 133 tRNA(Val) + 116 tRNA(Asp) + 159 tRNA (Glu) + PAS_chr3_1024_peptide  (cytoplasm)

15958. r_PAS_chr3_1025_peptide_translation
   1846 H2O + 923 ATP + 923 GTP + 17 L-Tyrosyl-tRNA(Tyr) + 16 L-Alanyl-tRNA(Ala) + 21 L-Arginyl-tRNA(Arg) + 17 L-Asparaginyl-tRNA(Asn) + 5 L-Cysteinyl-tRNA(Cys) + 26 L-Glutaminyl-tRNA(Gln) + 26 Glycyl-tRNA(Gly) + 11 L-Histidyl-tRNA(His) + 23 L-Isoleucyl-tRNA(Ile) + 54 L-Leucyl-tRNA(Leu) + 40 L-Lysine-tRNA (Lys) + 5 L-Methionyl-tRNA (Met) + 23 L-Phenylalanyl-tRNA(Phe) + 19 L-Prolyl-tRNA(Pro) + 33 L-Seryl-tRNA(Ser) + 22 L-Threonyl-tRNA(Thr) + 7 L-Tryptophanyl-tRNA(Trp) + 36 L-Valyl-tRNA(Val) + 28 L-Aspartyl-tRNA(Asp) + 32 L-Glutamyl-tRNA(Glu) => 1846 H+ + 1846 Phosphate + 923 ADP + 923 GDP + 17 tRNA(Tyr) + 16 tRNA(Ala) + 21 tRNA(Arg) + 17 tRNA(Asn) + 5 tRNA(Cys) + 26 tRNA(Gln) + 26 tRNA(Gly) + 11 tRNA(His) + 23 tRNA(Ile) + 54 tRNA(Leu) + 40 tRNA(Lys) + 5 tRNA(Met) + 23 tRNA(Phe) + 19 tRNA(Pro) + 33 tRNA(Ser) + 22 tRNA(Thr) + 7 tRNA(Trp) + 36 tRNA(Val) + 28 tRNA(Asp) + 32 tRNA (Glu) + PAS_chr3_1025_peptide  (cytoplasm)

15959. r_PAS_chr3_1028_peptide_translation
   1522 H2O + 761 ATP + 761 GTP + 8 L-Tyrosyl-tRNA(Tyr) + 29 L-Alanyl-tRNA(Ala) + 13 L-Arginyl-tRNA(Arg) + 10 L-Asparaginyl-tRNA(Asn) + 15 L-Cysteinyl-tRNA(Cys) + 10 L-Glutaminyl-tRNA(Gln) + 45 Glycyl-tRNA(Gly) + 10 L-Histidyl-tRNA(His) + 28 L-Isoleucyl-tRNA(Ile) + 20 L-Leucyl-tRNA(Leu) + 27 L-Lysine-tRNA (Lys) + 7 L-Methionyl-tRNA (Met) + 16 L-Phenylalanyl-tRNA(Phe) + 10 L-Prolyl-tRNA(Pro) + 22 L-Seryl-tRNA(Ser) + 25 L-Threonyl-tRNA(Thr) + 4 L-Tryptophanyl-tRNA(Trp) + 36 L-Valyl-tRNA(Val) + 24 L-Aspartyl-tRNA(Asp) + 21 L-Glutamyl-tRNA(Glu) => 1522 H+ + 1522 Phosphate + 761 ADP + 761 GDP + 8 tRNA(Tyr) + 29 tRNA(Ala) + 13 tRNA(Arg) + 10 tRNA(Asn) + 15 tRNA(Cys) + 10 tRNA(Gln) + 45 tRNA(Gly) + 10 tRNA(His) + 28 tRNA(Ile) + 20 tRNA(Leu) + 27 tRNA(Lys) + 7 tRNA(Met) + 16 tRNA(Phe) + 10 tRNA(Pro) + 22 tRNA(Ser) + 25 tRNA(Thr) + 4 tRNA(Trp) + 36 tRNA(Val) + 24 tRNA(Asp) + 21 tRNA (Glu) + PAS_chr3_1028_peptide  (cytoplasm)

15960. r_PAS_chr3_1031_peptide_translation
   1586 H2O + 793 ATP + 793 GTP + 3 L-Tyrosyl-tRNA(Tyr) + 23 L-Alanyl-tRNA(Ala) + 18 L-Arginyl-tRNA(Arg) + 26 L-Asparaginyl-tRNA(Asn) + 2 L-Cysteinyl-tRNA(Cys) + 11 L-Glutaminyl-tRNA(Gln) + 21 Glycyl-tRNA(Gly) + 13 L-Histidyl-tRNA(His) + 25 L-Isoleucyl-tRNA(Ile) + 34 L-Leucyl-tRNA(Leu) + 23 L-Lysine-tRNA (Lys) + 9 L-Methionyl-tRNA (Met) + 9 L-Phenylalanyl-tRNA(Phe) + 21 L-Prolyl-tRNA(Pro) + 33 L-Seryl-tRNA(Ser) + 24 L-Threonyl-tRNA(Thr) + 7 L-Tryptophanyl-tRNA(Trp) + 20 L-Valyl-tRNA(Val) + 34 L-Aspartyl-tRNA(Asp) + 40 L-Glutamyl-tRNA(Glu) => 1586 H+ + 1586 Phosphate + 793 ADP + 793 GDP + 3 tRNA(Tyr) + 23 tRNA(Ala) + 18 tRNA(Arg) + 26 tRNA(Asn) + 2 tRNA(Cys) + 11 tRNA(Gln) + 21 tRNA(Gly) + 13 tRNA(His) + 25 tRNA(Ile) + 34 tRNA(Leu) + 23 tRNA(Lys) + 9 tRNA(Met) + 9 tRNA(Phe) + 21 tRNA(Pro) + 33 tRNA(Ser) + 24 tRNA(Thr) + 7 tRNA(Trp) + 20 tRNA(Val) + 34 tRNA(Asp) + 40 tRNA (Glu) + PAS_chr3_1031_peptide  (cytoplasm)

15961. r_PAS_chr3_1033_peptide_translation
   1506 H2O + 753 ATP + 753 GTP + 16 L-Tyrosyl-tRNA(Tyr) + 21 L-Alanyl-tRNA(Ala) + 18 L-Arginyl-tRNA(Arg) + 17 L-Asparaginyl-tRNA(Asn) + 5 L-Cysteinyl-tRNA(Cys) + 15 L-Glutaminyl-tRNA(Gln) + 31 Glycyl-tRNA(Gly) + 11 L-Histidyl-tRNA(His) + 11 L-Isoleucyl-tRNA(Ile) + 32 L-Leucyl-tRNA(Leu) + 20 L-Lysine-tRNA (Lys) + 4 L-Methionyl-tRNA (Met) + 27 L-Phenylalanyl-tRNA(Phe) + 22 L-Prolyl-tRNA(Pro) + 26 L-Seryl-tRNA(Ser) + 21 L-Threonyl-tRNA(Thr) + 5 L-Tryptophanyl-tRNA(Trp) + 27 L-Valyl-tRNA(Val) + 21 L-Aspartyl-tRNA(Asp) + 26 L-Glutamyl-tRNA(Glu) => 1506 H+ + 1506 Phosphate + 753 ADP + 753 GDP + 16 tRNA(Tyr) + 21 tRNA(Ala) + 18 tRNA(Arg) + 17 tRNA(Asn) + 5 tRNA(Cys) + 15 tRNA(Gln) + 31 tRNA(Gly) + 11 tRNA(His) + 11 tRNA(Ile) + 32 tRNA(Leu) + 20 tRNA(Lys) + 4 tRNA(Met) + 27 tRNA(Phe) + 22 tRNA(Pro) + 26 tRNA(Ser) + 21 tRNA(Thr) + 5 tRNA(Trp) + 27 tRNA(Val) + 21 tRNA(Asp) + 26 tRNA (Glu) + PAS_chr3_1033_peptide  (cytoplasm)

15962. r_PAS_chr3_1037_peptide_translation
   650 H2O + 325 ATP + 325 GTP + 3 L-Tyrosyl-tRNA(Tyr) + 16 L-Alanyl-tRNA(Ala) + 7 L-Arginyl-tRNA(Arg) + 5 L-Asparaginyl-tRNA(Asn) + 2 L-Cysteinyl-tRNA(Cys) + 6 L-Glutaminyl-tRNA(Gln) + 13 Glycyl-tRNA(Gly) + 6 L-Histidyl-tRNA(His) + 13 L-Isoleucyl-tRNA(Ile) + 15 L-Leucyl-tRNA(Leu) + 11 L-Lysine-tRNA (Lys) + 6 L-Methionyl-tRNA (Met) + 5 L-Phenylalanyl-tRNA(Phe) + 6 L-Prolyl-tRNA(Pro) + 8 L-Seryl-tRNA(Ser) + 5 L-Threonyl-tRNA(Thr) + 2 L-Tryptophanyl-tRNA(Trp) + 13 L-Valyl-tRNA(Val) + 8 L-Aspartyl-tRNA(Asp) + 12 L-Glutamyl-tRNA(Glu) => 650 H+ + 650 Phosphate + 325 ADP + 325 GDP + 3 tRNA(Tyr) + 16 tRNA(Ala) + 7 tRNA(Arg) + 5 tRNA(Asn) + 2 tRNA(Cys) + 6 tRNA(Gln) + 13 tRNA(Gly) + 6 tRNA(His) + 13 tRNA(Ile) + 15 tRNA(Leu) + 11 tRNA(Lys) + 6 tRNA(Met) + 5 tRNA(Phe) + 6 tRNA(Pro) + 8 tRNA(Ser) + 5 tRNA(Thr) + 2 tRNA(Trp) + 13 tRNA(Val) + 8 tRNA(Asp) + 12 tRNA (Glu) + PAS_chr3_1037_peptide  (cytoplasm)

15963. r_PAS_chr3_1040_peptide_translation
   646 H2O + 323 ATP + 323 GTP + 5 L-Tyrosyl-tRNA(Tyr) + 20 L-Alanyl-tRNA(Ala) + 4 L-Arginyl-tRNA(Arg) + 2 L-Asparaginyl-tRNA(Asn) + 6 L-Cysteinyl-tRNA(Cys) + 7 L-Glutaminyl-tRNA(Gln) + 21 Glycyl-tRNA(Gly) + 17 L-Isoleucyl-tRNA(Ile) + 21 L-Leucyl-tRNA(Leu) + 3 L-Lysine-tRNA (Lys) + 4 L-Methionyl-tRNA (Met) + 8 L-Phenylalanyl-tRNA(Phe) + 5 L-Prolyl-tRNA(Pro) + 11 L-Seryl-tRNA(Ser) + 7 L-Threonyl-tRNA(Thr) + 15 L-Valyl-tRNA(Val) + 4 L-Aspartyl-tRNA(Asp) + L-Glutamyl-tRNA(Glu) => 646 H+ + 646 Phosphate + 323 ADP + 323 GDP + 5 tRNA(Tyr) + 20 tRNA(Ala) + 4 tRNA(Arg) + 2 tRNA(Asn) + 6 tRNA(Cys) + 7 tRNA(Gln) + 21 tRNA(Gly) + 17 tRNA(Ile) + 21 tRNA(Leu) + 3 tRNA(Lys) + 4 tRNA(Met) + 8 tRNA(Phe) + 5 tRNA(Pro) + 11 tRNA(Ser) + 7 tRNA(Thr) + 15 tRNA(Val) + 4 tRNA(Asp) + tRNA (Glu) + PAS_chr3_1040_peptide  (cytoplasm)

15964. r_PAS_chr3_1084_peptide_translation
   5662 H2O + 2831 ATP + 2831 GTP + 50 L-Tyrosyl-tRNA(Tyr) + 102 L-Alanyl-tRNA(Ala) + 59 L-Arginyl-tRNA(Arg) + 73 L-Asparaginyl-tRNA(Asn) + 9 L-Cysteinyl-tRNA(Cys) + 53 L-Glutaminyl-tRNA(Gln) + 94 Glycyl-tRNA(Gly) + 31 L-Histidyl-tRNA(His) + 68 L-Isoleucyl-tRNA(Ile) + 165 L-Leucyl-tRNA(Leu) + 85 L-Lysine-tRNA (Lys) + 26 L-Methionyl-tRNA (Met) + 57 L-Phenylalanyl-tRNA(Phe) + 56 L-Prolyl-tRNA(Pro) + 118 L-Seryl-tRNA(Ser) + 67 L-Threonyl-tRNA(Thr) + 16 L-Tryptophanyl-tRNA(Trp) + 100 L-Valyl-tRNA(Val) + 96 L-Aspartyl-tRNA(Asp) + 90 L-Glutamyl-tRNA(Glu) => 5662 H+ + 5662 Phosphate + 2831 ADP + 2831 GDP + 50 tRNA(Tyr) + 102 tRNA(Ala) + 59 tRNA(Arg) + 73 tRNA(Asn) + 9 tRNA(Cys) + 53 tRNA(Gln) + 94 tRNA(Gly) + 31 tRNA(His) + 68 tRNA(Ile) + 165 tRNA(Leu) + 85 tRNA(Lys) + 26 tRNA(Met) + 57 tRNA(Phe) + 56 tRNA(Pro) + 118 tRNA(Ser) + 67 tRNA(Thr) + 16 tRNA(Trp) + 100 tRNA(Val) + 96 tRNA(Asp) + 90 tRNA (Glu) + PAS_chr3_1084_peptide  (cytoplasm)

15965. r_PAS_chr3_1088_peptide_translation
   2670 H2O + 1335 ATP + 1335 GTP + 25 L-Tyrosyl-tRNA(Tyr) + 28 L-Alanyl-tRNA(Ala) + 40 L-Arginyl-tRNA(Arg) + 31 L-Asparaginyl-tRNA(Asn) + 3 L-Cysteinyl-tRNA(Cys) + 24 L-Glutaminyl-tRNA(Gln) + 38 Glycyl-tRNA(Gly) + 13 L-Histidyl-tRNA(His) + 37 L-Isoleucyl-tRNA(Ile) + 74 L-Leucyl-tRNA(Leu) + 60 L-Lysine-tRNA (Lys) + 15 L-Methionyl-tRNA (Met) + 23 L-Phenylalanyl-tRNA(Phe) + 19 L-Prolyl-tRNA(Pro) + 49 L-Seryl-tRNA(Ser) + 44 L-Threonyl-tRNA(Thr) + 4 L-Tryptophanyl-tRNA(Trp) + 44 L-Valyl-tRNA(Val) + 37 L-Aspartyl-tRNA(Asp) + 59 L-Glutamyl-tRNA(Glu) => 2670 H+ + 2670 Phosphate + 1335 ADP + 1335 GDP + 25 tRNA(Tyr) + 28 tRNA(Ala) + 40 tRNA(Arg) + 31 tRNA(Asn) + 3 tRNA(Cys) + 24 tRNA(Gln) + 38 tRNA(Gly) + 13 tRNA(His) + 37 tRNA(Ile) + 74 tRNA(Leu) + 60 tRNA(Lys) + 15 tRNA(Met) + 23 tRNA(Phe) + 19 tRNA(Pro) + 49 tRNA(Ser) + 44 tRNA(Thr) + 4 tRNA(Trp) + 44 tRNA(Val) + 37 tRNA(Asp) + 59 tRNA (Glu) + PAS_chr3_1088_peptide  (cytoplasm)

15966. r_PAS_chr3_1091_peptide_translation
   2350 H2O + 1175 ATP + 1175 GTP + 16 L-Tyrosyl-tRNA(Tyr) + 31 L-Alanyl-tRNA(Ala) + 30 L-Arginyl-tRNA(Arg) + 27 L-Asparaginyl-tRNA(Asn) + 7 L-Cysteinyl-tRNA(Cys) + 18 L-Glutaminyl-tRNA(Gln) + 29 Glycyl-tRNA(Gly) + 30 L-Histidyl-tRNA(His) + 33 L-Isoleucyl-tRNA(Ile) + 47 L-Leucyl-tRNA(Leu) + 48 L-Lysine-tRNA (Lys) + 13 L-Methionyl-tRNA (Met) + 23 L-Phenylalanyl-tRNA(Phe) + 33 L-Prolyl-tRNA(Pro) + 57 L-Seryl-tRNA(Ser) + 36 L-Threonyl-tRNA(Thr) + 3 L-Tryptophanyl-tRNA(Trp) + 32 L-Valyl-tRNA(Val) + 32 L-Aspartyl-tRNA(Asp) + 42 L-Glutamyl-tRNA(Glu) => 2350 H+ + 2350 Phosphate + 1175 ADP + 1175 GDP + 16 tRNA(Tyr) + 31 tRNA(Ala) + 30 tRNA(Arg) + 27 tRNA(Asn) + 7 tRNA(Cys) + 18 tRNA(Gln) + 29 tRNA(Gly) + 30 tRNA(His) + 33 tRNA(Ile) + 47 tRNA(Leu) + 48 tRNA(Lys) + 13 tRNA(Met) + 23 tRNA(Phe) + 33 tRNA(Pro) + 57 tRNA(Ser) + 36 tRNA(Thr) + 3 tRNA(Trp) + 32 tRNA(Val) + 32 tRNA(Asp) + 42 tRNA (Glu) + PAS_chr3_1091_peptide  (cytoplasm)

15967. r_PAS_chr3_1093_peptide_translation
   3222 H2O + 1611 ATP + 1611 GTP + 30 L-Tyrosyl-tRNA(Tyr) + 48 L-Alanyl-tRNA(Ala) + 28 L-Arginyl-tRNA(Arg) + 33 L-Asparaginyl-tRNA(Asn) + 8 L-Cysteinyl-tRNA(Cys) + 34 L-Glutaminyl-tRNA(Gln) + 42 Glycyl-tRNA(Gly) + 23 L-Histidyl-tRNA(His) + 62 L-Isoleucyl-tRNA(Ile) + 89 L-Leucyl-tRNA(Leu) + 33 L-Lysine-tRNA (Lys) + 29 L-Methionyl-tRNA (Met) + 56 L-Phenylalanyl-tRNA(Phe) + 26 L-Prolyl-tRNA(Pro) + 68 L-Seryl-tRNA(Ser) + 38 L-Threonyl-tRNA(Thr) + 15 L-Tryptophanyl-tRNA(Trp) + 46 L-Valyl-tRNA(Val) + 40 L-Aspartyl-tRNA(Asp) + 57 L-Glutamyl-tRNA(Glu) => 3222 H+ + 3222 Phosphate + 1611 ADP + 1611 GDP + 30 tRNA(Tyr) + 48 tRNA(Ala) + 28 tRNA(Arg) + 33 tRNA(Asn) + 8 tRNA(Cys) + 34 tRNA(Gln) + 42 tRNA(Gly) + 23 tRNA(His) + 62 tRNA(Ile) + 89 tRNA(Leu) + 33 tRNA(Lys) + 29 tRNA(Met) + 56 tRNA(Phe) + 26 tRNA(Pro) + 68 tRNA(Ser) + 38 tRNA(Thr) + 15 tRNA(Trp) + 46 tRNA(Val) + 40 tRNA(Asp) + 57 tRNA (Glu) + PAS_chr3_1093_peptide  (cytoplasm)

15968. r_PAS_chr3_1099_peptide_translation
   2258 H2O + 1129 ATP + 1129 GTP + 20 L-Tyrosyl-tRNA(Tyr) + 36 L-Alanyl-tRNA(Ala) + 25 L-Arginyl-tRNA(Arg) + 26 L-Asparaginyl-tRNA(Asn) + 5 L-Cysteinyl-tRNA(Cys) + 14 L-Glutaminyl-tRNA(Gln) + 46 Glycyl-tRNA(Gly) + 6 L-Histidyl-tRNA(His) + 54 L-Isoleucyl-tRNA(Ile) + 62 L-Leucyl-tRNA(Leu) + 14 L-Lysine-tRNA (Lys) + 14 L-Methionyl-tRNA (Met) + 29 L-Phenylalanyl-tRNA(Phe) + 27 L-Prolyl-tRNA(Pro) + 62 L-Seryl-tRNA(Ser) + 28 L-Threonyl-tRNA(Thr) + 11 L-Tryptophanyl-tRNA(Trp) + 42 L-Valyl-tRNA(Val) + 20 L-Aspartyl-tRNA(Asp) + 23 L-Glutamyl-tRNA(Glu) => 2258 H+ + 2258 Phosphate + 1129 ADP + 1129 GDP + 20 tRNA(Tyr) + 36 tRNA(Ala) + 25 tRNA(Arg) + 26 tRNA(Asn) + 5 tRNA(Cys) + 14 tRNA(Gln) + 46 tRNA(Gly) + 6 tRNA(His) + 54 tRNA(Ile) + 62 tRNA(Leu) + 14 tRNA(Lys) + 14 tRNA(Met) + 29 tRNA(Phe) + 27 tRNA(Pro) + 62 tRNA(Ser) + 28 tRNA(Thr) + 11 tRNA(Trp) + 42 tRNA(Val) + 20 tRNA(Asp) + 23 tRNA (Glu) + PAS_chr3_1099_peptide  (cytoplasm)

15969. r_PAS_chr3_1110_peptide_translation
   1982 H2O + 991 ATP + 991 GTP + 13 L-Tyrosyl-tRNA(Tyr) + 17 L-Alanyl-tRNA(Ala) + 30 L-Arginyl-tRNA(Arg) + 30 L-Asparaginyl-tRNA(Asn) + 7 L-Cysteinyl-tRNA(Cys) + 24 L-Glutaminyl-tRNA(Gln) + 39 Glycyl-tRNA(Gly) + 13 L-Histidyl-tRNA(His) + 40 L-Isoleucyl-tRNA(Ile) + 60 L-Leucyl-tRNA(Leu) + 40 L-Lysine-tRNA (Lys) + 11 L-Methionyl-tRNA (Met) + 25 L-Phenylalanyl-tRNA(Phe) + 12 L-Prolyl-tRNA(Pro) + 29 L-Seryl-tRNA(Ser) + 24 L-Threonyl-tRNA(Thr) + 2 L-Tryptophanyl-tRNA(Trp) + 27 L-Valyl-tRNA(Val) + 25 L-Aspartyl-tRNA(Asp) + 27 L-Glutamyl-tRNA(Glu) => 1982 H+ + 1982 Phosphate + 991 ADP + 991 GDP + 13 tRNA(Tyr) + 17 tRNA(Ala) + 30 tRNA(Arg) + 30 tRNA(Asn) + 7 tRNA(Cys) + 24 tRNA(Gln) + 39 tRNA(Gly) + 13 tRNA(His) + 40 tRNA(Ile) + 60 tRNA(Leu) + 40 tRNA(Lys) + 11 tRNA(Met) + 25 tRNA(Phe) + 12 tRNA(Pro) + 29 tRNA(Ser) + 24 tRNA(Thr) + 2 tRNA(Trp) + 27 tRNA(Val) + 25 tRNA(Asp) + 27 tRNA (Glu) + PAS_chr3_1110_peptide  (cytoplasm)

15970. r_PAS_chr3_1111_peptide_translation
   1074 H2O + 537 ATP + 537 GTP + 10 L-Tyrosyl-tRNA(Tyr) + 15 L-Alanyl-tRNA(Ala) + 17 L-Arginyl-tRNA(Arg) + 11 L-Asparaginyl-tRNA(Asn) + 15 L-Cysteinyl-tRNA(Cys) + 15 L-Glutaminyl-tRNA(Gln) + 12 Glycyl-tRNA(Gly) + 5 L-Histidyl-tRNA(His) + 14 L-Isoleucyl-tRNA(Ile) + 28 L-Leucyl-tRNA(Leu) + 19 L-Lysine-tRNA (Lys) + 10 L-Methionyl-tRNA (Met) + 6 L-Phenylalanyl-tRNA(Phe) + 14 L-Prolyl-tRNA(Pro) + 19 L-Seryl-tRNA(Ser) + 15 L-Threonyl-tRNA(Thr) + 4 L-Tryptophanyl-tRNA(Trp) + 12 L-Valyl-tRNA(Val) + 14 L-Aspartyl-tRNA(Asp) + 13 L-Glutamyl-tRNA(Glu) => 1074 H+ + 1074 Phosphate + 537 ADP + 537 GDP + 10 tRNA(Tyr) + 15 tRNA(Ala) + 17 tRNA(Arg) + 11 tRNA(Asn) + 15 tRNA(Cys) + 15 tRNA(Gln) + 12 tRNA(Gly) + 5 tRNA(His) + 14 tRNA(Ile) + 28 tRNA(Leu) + 19 tRNA(Lys) + 10 tRNA(Met) + 6 tRNA(Phe) + 14 tRNA(Pro) + 19 tRNA(Ser) + 15 tRNA(Thr) + 4 tRNA(Trp) + 12 tRNA(Val) + 14 tRNA(Asp) + 13 tRNA (Glu) + PAS_chr3_1111_peptide  (cytoplasm)

15971. r_PAS_chr3_1115_peptide_translation
   1742 H2O + 871 ATP + 871 GTP + 13 L-Tyrosyl-tRNA(Tyr) + 18 L-Alanyl-tRNA(Ala) + 17 L-Arginyl-tRNA(Arg) + 19 L-Asparaginyl-tRNA(Asn) + 8 L-Cysteinyl-tRNA(Cys) + 23 L-Glutaminyl-tRNA(Gln) + 25 Glycyl-tRNA(Gly) + 13 L-Histidyl-tRNA(His) + 27 L-Isoleucyl-tRNA(Ile) + 40 L-Leucyl-tRNA(Leu) + 32 L-Lysine-tRNA (Lys) + 15 L-Methionyl-tRNA (Met) + 26 L-Phenylalanyl-tRNA(Phe) + 22 L-Prolyl-tRNA(Pro) + 27 L-Seryl-tRNA(Ser) + 15 L-Threonyl-tRNA(Thr) + 2 L-Tryptophanyl-tRNA(Trp) + 30 L-Valyl-tRNA(Val) + 27 L-Aspartyl-tRNA(Asp) + 36 L-Glutamyl-tRNA(Glu) => 1742 H+ + 1742 Phosphate + 871 ADP + 871 GDP + 13 tRNA(Tyr) + 18 tRNA(Ala) + 17 tRNA(Arg) + 19 tRNA(Asn) + 8 tRNA(Cys) + 23 tRNA(Gln) + 25 tRNA(Gly) + 13 tRNA(His) + 27 tRNA(Ile) + 40 tRNA(Leu) + 32 tRNA(Lys) + 15 tRNA(Met) + 26 tRNA(Phe) + 22 tRNA(Pro) + 27 tRNA(Ser) + 15 tRNA(Thr) + 2 tRNA(Trp) + 30 tRNA(Val) + 27 tRNA(Asp) + 36 tRNA (Glu) + PAS_chr3_1115_peptide  (cytoplasm)

15972. r_PAS_chr3_1119_peptide_translation
   526 H2O + 263 ATP + 263 GTP + 6 L-Tyrosyl-tRNA(Tyr) + 8 L-Alanyl-tRNA(Ala) + 6 L-Arginyl-tRNA(Arg) + 6 L-Asparaginyl-tRNA(Asn) + 4 L-Glutaminyl-tRNA(Gln) + 2 Glycyl-tRNA(Gly) + L-Histidyl-tRNA(His) + 12 L-Isoleucyl-tRNA(Ile) + 13 L-Leucyl-tRNA(Leu) + 7 L-Lysine-tRNA (Lys) + 3 L-Methionyl-tRNA (Met) + 5 L-Phenylalanyl-tRNA(Phe) + 7 L-Prolyl-tRNA(Pro) + 16 L-Seryl-tRNA(Ser) + 9 L-Threonyl-tRNA(Thr) + L-Tryptophanyl-tRNA(Trp) + 6 L-Valyl-tRNA(Val) + 9 L-Aspartyl-tRNA(Asp) + 10 L-Glutamyl-tRNA(Glu) => 526 H+ + 526 Phosphate + 263 ADP + 263 GDP + 6 tRNA(Tyr) + 8 tRNA(Ala) + 6 tRNA(Arg) + 6 tRNA(Asn) + 4 tRNA(Gln) + 2 tRNA(Gly) + tRNA(His) + 12 tRNA(Ile) + 13 tRNA(Leu) + 7 tRNA(Lys) + 3 tRNA(Met) + 5 tRNA(Phe) + 7 tRNA(Pro) + 16 tRNA(Ser) + 9 tRNA(Thr) + tRNA(Trp) + 6 tRNA(Val) + 9 tRNA(Asp) + 10 tRNA (Glu) + PAS_chr3_1119_peptide  (cytoplasm)

15973. r_PAS_chr3_1126_peptide_translation
   1002 H2O + 501 ATP + 501 GTP + 7 L-Tyrosyl-tRNA(Tyr) + 13 L-Alanyl-tRNA(Ala) + 12 L-Arginyl-tRNA(Arg) + 15 L-Asparaginyl-tRNA(Asn) + 3 L-Cysteinyl-tRNA(Cys) + 5 L-Glutaminyl-tRNA(Gln) + 11 Glycyl-tRNA(Gly) + 8 L-Histidyl-tRNA(His) + 16 L-Isoleucyl-tRNA(Ile) + 26 L-Leucyl-tRNA(Leu) + 18 L-Lysine-tRNA (Lys) + 5 L-Methionyl-tRNA (Met) + 10 L-Phenylalanyl-tRNA(Phe) + 12 L-Prolyl-tRNA(Pro) + 24 L-Seryl-tRNA(Ser) + 10 L-Threonyl-tRNA(Thr) + 3 L-Tryptophanyl-tRNA(Trp) + 21 L-Valyl-tRNA(Val) + 14 L-Aspartyl-tRNA(Asp) + 17 L-Glutamyl-tRNA(Glu) => 1002 H+ + 1002 Phosphate + 501 ADP + 501 GDP + 7 tRNA(Tyr) + 13 tRNA(Ala) + 12 tRNA(Arg) + 15 tRNA(Asn) + 3 tRNA(Cys) + 5 tRNA(Gln) + 11 tRNA(Gly) + 8 tRNA(His) + 16 tRNA(Ile) + 26 tRNA(Leu) + 18 tRNA(Lys) + 5 tRNA(Met) + 10 tRNA(Phe) + 12 tRNA(Pro) + 24 tRNA(Ser) + 10 tRNA(Thr) + 3 tRNA(Trp) + 21 tRNA(Val) + 14 tRNA(Asp) + 17 tRNA (Glu) + PAS_chr3_1126_peptide  (cytoplasm)

15974. r_PAS_chr3_1127_peptide_translation
   4046 H2O + 2023 ATP + 2023 GTP + 33 L-Tyrosyl-tRNA(Tyr) + 35 L-Alanyl-tRNA(Ala) + 55 L-Arginyl-tRNA(Arg) + 54 L-Asparaginyl-tRNA(Asn) + 14 L-Cysteinyl-tRNA(Cys) + 43 L-Glutaminyl-tRNA(Gln) + 44 Glycyl-tRNA(Gly) + 16 L-Histidyl-tRNA(His) + 59 L-Isoleucyl-tRNA(Ile) + 110 L-Leucyl-tRNA(Leu) + 79 L-Lysine-tRNA (Lys) + 15 L-Methionyl-tRNA (Met) + 59 L-Phenylalanyl-tRNA(Phe) + 38 L-Prolyl-tRNA(Pro) + 93 L-Seryl-tRNA(Ser) + 68 L-Threonyl-tRNA(Thr) + 12 L-Tryptophanyl-tRNA(Trp) + 52 L-Valyl-tRNA(Val) + 66 L-Aspartyl-tRNA(Asp) + 66 L-Glutamyl-tRNA(Glu) => 4046 H+ + 4046 Phosphate + 2023 ADP + 2023 GDP + 33 tRNA(Tyr) + 35 tRNA(Ala) + 55 tRNA(Arg) + 54 tRNA(Asn) + 14 tRNA(Cys) + 43 tRNA(Gln) + 44 tRNA(Gly) + 16 tRNA(His) + 59 tRNA(Ile) + 110 tRNA(Leu) + 79 tRNA(Lys) + 15 tRNA(Met) + 59 tRNA(Phe) + 38 tRNA(Pro) + 93 tRNA(Ser) + 68 tRNA(Thr) + 12 tRNA(Trp) + 52 tRNA(Val) + 66 tRNA(Asp) + 66 tRNA (Glu) + PAS_chr3_1127_peptide  (cytoplasm)

15975. r_PAS_chr3_1132_peptide_translation
   1742 H2O + 871 ATP + 871 GTP + 20 L-Tyrosyl-tRNA(Tyr) + 28 L-Alanyl-tRNA(Ala) + 20 L-Arginyl-tRNA(Arg) + 17 L-Asparaginyl-tRNA(Asn) + 9 L-Cysteinyl-tRNA(Cys) + 15 L-Glutaminyl-tRNA(Gln) + 24 Glycyl-tRNA(Gly) + 7 L-Histidyl-tRNA(His) + 32 L-Isoleucyl-tRNA(Ile) + 37 L-Leucyl-tRNA(Leu) + 28 L-Lysine-tRNA (Lys) + 10 L-Methionyl-tRNA (Met) + 26 L-Phenylalanyl-tRNA(Phe) + 28 L-Prolyl-tRNA(Pro) + 30 L-Seryl-tRNA(Ser) + 22 L-Threonyl-tRNA(Thr) + 5 L-Tryptophanyl-tRNA(Trp) + 28 L-Valyl-tRNA(Val) + 18 L-Aspartyl-tRNA(Asp) + 31 L-Glutamyl-tRNA(Glu) => 1742 H+ + 1742 Phosphate + 871 ADP + 871 GDP + 20 tRNA(Tyr) + 28 tRNA(Ala) + 20 tRNA(Arg) + 17 tRNA(Asn) + 9 tRNA(Cys) + 15 tRNA(Gln) + 24 tRNA(Gly) + 7 tRNA(His) + 32 tRNA(Ile) + 37 tRNA(Leu) + 28 tRNA(Lys) + 10 tRNA(Met) + 26 tRNA(Phe) + 28 tRNA(Pro) + 30 tRNA(Ser) + 22 tRNA(Thr) + 5 tRNA(Trp) + 28 tRNA(Val) + 18 tRNA(Asp) + 31 tRNA (Glu) + PAS_chr3_1132_peptide  (cytoplasm)

15976. r_PAS_chr3_1133_peptide_translation
   2646 H2O + 1323 ATP + 1323 GTP + 26 L-Tyrosyl-tRNA(Tyr) + 32 L-Alanyl-tRNA(Ala) + 27 L-Arginyl-tRNA(Arg) + 39 L-Asparaginyl-tRNA(Asn) + 15 L-Cysteinyl-tRNA(Cys) + 28 L-Glutaminyl-tRNA(Gln) + 25 Glycyl-tRNA(Gly) + 12 L-Histidyl-tRNA(His) + 38 L-Isoleucyl-tRNA(Ile) + 55 L-Leucyl-tRNA(Leu) + 58 L-Lysine-tRNA (Lys) + 11 L-Methionyl-tRNA (Met) + 30 L-Phenylalanyl-tRNA(Phe) + 30 L-Prolyl-tRNA(Pro) + 69 L-Seryl-tRNA(Ser) + 37 L-Threonyl-tRNA(Thr) + 7 L-Tryptophanyl-tRNA(Trp) + 38 L-Valyl-tRNA(Val) + 26 L-Aspartyl-tRNA(Asp) + 58 L-Glutamyl-tRNA(Glu) => 2646 H+ + 2646 Phosphate + 1323 ADP + 1323 GDP + 26 tRNA(Tyr) + 32 tRNA(Ala) + 27 tRNA(Arg) + 39 tRNA(Asn) + 15 tRNA(Cys) + 28 tRNA(Gln) + 25 tRNA(Gly) + 12 tRNA(His) + 38 tRNA(Ile) + 55 tRNA(Leu) + 58 tRNA(Lys) + 11 tRNA(Met) + 30 tRNA(Phe) + 30 tRNA(Pro) + 69 tRNA(Ser) + 37 tRNA(Thr) + 7 tRNA(Trp) + 38 tRNA(Val) + 26 tRNA(Asp) + 58 tRNA (Glu) + PAS_chr3_1133_peptide  (cytoplasm)

15977. r_PAS_chr3_1138_peptide_translation
   738 H2O + 369 ATP + 369 GTP + 3 L-Tyrosyl-tRNA(Tyr) + 17 L-Alanyl-tRNA(Ala) + 4 L-Arginyl-tRNA(Arg) + 3 L-Asparaginyl-tRNA(Asn) + L-Cysteinyl-tRNA(Cys) + 7 L-Glutaminyl-tRNA(Gln) + 17 Glycyl-tRNA(Gly) + 2 L-Histidyl-tRNA(His) + 13 L-Isoleucyl-tRNA(Ile) + 19 L-Leucyl-tRNA(Leu) + 13 L-Lysine-tRNA (Lys) + 5 L-Methionyl-tRNA (Met) + 16 L-Phenylalanyl-tRNA(Phe) + 10 L-Prolyl-tRNA(Pro) + 11 L-Seryl-tRNA(Ser) + 9 L-Threonyl-tRNA(Thr) + 13 L-Valyl-tRNA(Val) + 8 L-Aspartyl-tRNA(Asp) + 13 L-Glutamyl-tRNA(Glu) => 738 H+ + 738 Phosphate + 369 ADP + 369 GDP + 3 tRNA(Tyr) + 17 tRNA(Ala) + 4 tRNA(Arg) + 3 tRNA(Asn) + tRNA(Cys) + 7 tRNA(Gln) + 17 tRNA(Gly) + 2 tRNA(His) + 13 tRNA(Ile) + 19 tRNA(Leu) + 13 tRNA(Lys) + 5 tRNA(Met) + 16 tRNA(Phe) + 10 tRNA(Pro) + 11 tRNA(Ser) + 9 tRNA(Thr) + 13 tRNA(Val) + 8 tRNA(Asp) + 13 tRNA (Glu) + PAS_chr3_1138_peptide  (cytoplasm)

15978. r_PAS_chr3_1142_peptide_translation
   1374 H2O + 687 ATP + 687 GTP + 18 L-Tyrosyl-tRNA(Tyr) + 16 L-Alanyl-tRNA(Ala) + 12 L-Arginyl-tRNA(Arg) + 14 L-Asparaginyl-tRNA(Asn) + 8 L-Cysteinyl-tRNA(Cys) + 20 L-Glutaminyl-tRNA(Gln) + 20 Glycyl-tRNA(Gly) + 5 L-Histidyl-tRNA(His) + 35 L-Isoleucyl-tRNA(Ile) + 34 L-Leucyl-tRNA(Leu) + 12 L-Lysine-tRNA (Lys) + 8 L-Methionyl-tRNA (Met) + 28 L-Phenylalanyl-tRNA(Phe) + 15 L-Prolyl-tRNA(Pro) + 32 L-Seryl-tRNA(Ser) + 14 L-Threonyl-tRNA(Thr) + 3 L-Tryptophanyl-tRNA(Trp) + 22 L-Valyl-tRNA(Val) + 13 L-Aspartyl-tRNA(Asp) + 14 L-Glutamyl-tRNA(Glu) => 1374 H+ + 1374 Phosphate + 687 ADP + 687 GDP + 18 tRNA(Tyr) + 16 tRNA(Ala) + 12 tRNA(Arg) + 14 tRNA(Asn) + 8 tRNA(Cys) + 20 tRNA(Gln) + 20 tRNA(Gly) + 5 tRNA(His) + 35 tRNA(Ile) + 34 tRNA(Leu) + 12 tRNA(Lys) + 8 tRNA(Met) + 28 tRNA(Phe) + 15 tRNA(Pro) + 32 tRNA(Ser) + 14 tRNA(Thr) + 3 tRNA(Trp) + 22 tRNA(Val) + 13 tRNA(Asp) + 14 tRNA (Glu) + PAS_chr3_1142_peptide  (cytoplasm)

15979. r_PAS_chr3_1162_peptide_translation
   1618 H2O + 809 ATP + 809 GTP + 19 L-Tyrosyl-tRNA(Tyr) + 25 L-Alanyl-tRNA(Ala) + 22 L-Arginyl-tRNA(Arg) + 16 L-Asparaginyl-tRNA(Asn) + 7 L-Cysteinyl-tRNA(Cys) + 5 L-Glutaminyl-tRNA(Gln) + 23 Glycyl-tRNA(Gly) + 12 L-Histidyl-tRNA(His) + 17 L-Isoleucyl-tRNA(Ile) + 24 L-Leucyl-tRNA(Leu) + 27 L-Lysine-tRNA (Lys) + 11 L-Methionyl-tRNA (Met) + 33 L-Phenylalanyl-tRNA(Phe) + 15 L-Prolyl-tRNA(Pro) + 40 L-Seryl-tRNA(Ser) + 20 L-Threonyl-tRNA(Thr) + 12 L-Tryptophanyl-tRNA(Trp) + 19 L-Valyl-tRNA(Val) + 30 L-Aspartyl-tRNA(Asp) + 27 L-Glutamyl-tRNA(Glu) => 1618 H+ + 1618 Phosphate + 809 ADP + 809 GDP + 19 tRNA(Tyr) + 25 tRNA(Ala) + 22 tRNA(Arg) + 16 tRNA(Asn) + 7 tRNA(Cys) + 5 tRNA(Gln) + 23 tRNA(Gly) + 12 tRNA(His) + 17 tRNA(Ile) + 24 tRNA(Leu) + 27 tRNA(Lys) + 11 tRNA(Met) + 33 tRNA(Phe) + 15 tRNA(Pro) + 40 tRNA(Ser) + 20 tRNA(Thr) + 12 tRNA(Trp) + 19 tRNA(Val) + 30 tRNA(Asp) + 27 tRNA (Glu) + PAS_chr3_1162_peptide  (cytoplasm)

15980. r_PAS_chr3_1188_peptide_translation
   1542 H2O + 771 ATP + 771 GTP + 19 L-Tyrosyl-tRNA(Tyr) + 25 L-Alanyl-tRNA(Ala) + 25 L-Arginyl-tRNA(Arg) + 22 L-Asparaginyl-tRNA(Asn) + 15 L-Glutaminyl-tRNA(Gln) + 27 Glycyl-tRNA(Gly) + 8 L-Histidyl-tRNA(His) + 27 L-Isoleucyl-tRNA(Ile) + 26 L-Leucyl-tRNA(Leu) + 24 L-Lysine-tRNA (Lys) + 5 L-Methionyl-tRNA (Met) + 25 L-Phenylalanyl-tRNA(Phe) + 16 L-Prolyl-tRNA(Pro) + 31 L-Seryl-tRNA(Ser) + 19 L-Threonyl-tRNA(Thr) + 31 L-Valyl-tRNA(Val) + 19 L-Aspartyl-tRNA(Asp) + 21 L-Glutamyl-tRNA(Glu) => 1542 H+ + 1542 Phosphate + 771 ADP + 771 GDP + 19 tRNA(Tyr) + 25 tRNA(Ala) + 25 tRNA(Arg) + 22 tRNA(Asn) + 15 tRNA(Gln) + 27 tRNA(Gly) + 8 tRNA(His) + 27 tRNA(Ile) + 26 tRNA(Leu) + 24 tRNA(Lys) + 5 tRNA(Met) + 25 tRNA(Phe) + 16 tRNA(Pro) + 31 tRNA(Ser) + 19 tRNA(Thr) + 31 tRNA(Val) + 19 tRNA(Asp) + 21 tRNA (Glu) + PAS_chr3_1188_peptide  (cytoplasm)

15981. r_PAS_chr3_1192_peptide_translation
   1958 H2O + 979 ATP + 979 GTP + 17 L-Tyrosyl-tRNA(Tyr) + 32 L-Alanyl-tRNA(Ala) + 25 L-Arginyl-tRNA(Arg) + 16 L-Asparaginyl-tRNA(Asn) + 7 L-Cysteinyl-tRNA(Cys) + 17 L-Glutaminyl-tRNA(Gln) + 36 Glycyl-tRNA(Gly) + 9 L-Histidyl-tRNA(His) + 34 L-Isoleucyl-tRNA(Ile) + 44 L-Leucyl-tRNA(Leu) + 25 L-Lysine-tRNA (Lys) + 10 L-Methionyl-tRNA (Met) + 21 L-Phenylalanyl-tRNA(Phe) + 28 L-Prolyl-tRNA(Pro) + 34 L-Seryl-tRNA(Ser) + 31 L-Threonyl-tRNA(Thr) + 5 L-Tryptophanyl-tRNA(Trp) + 33 L-Valyl-tRNA(Val) + 32 L-Aspartyl-tRNA(Asp) + 33 L-Glutamyl-tRNA(Glu) => 1958 H+ + 1958 Phosphate + 979 ADP + 979 GDP + 17 tRNA(Tyr) + 32 tRNA(Ala) + 25 tRNA(Arg) + 16 tRNA(Asn) + 7 tRNA(Cys) + 17 tRNA(Gln) + 36 tRNA(Gly) + 9 tRNA(His) + 34 tRNA(Ile) + 44 tRNA(Leu) + 25 tRNA(Lys) + 10 tRNA(Met) + 21 tRNA(Phe) + 28 tRNA(Pro) + 34 tRNA(Ser) + 31 tRNA(Thr) + 5 tRNA(Trp) + 33 tRNA(Val) + 32 tRNA(Asp) + 33 tRNA (Glu) + PAS_chr3_1192_peptide  (cytoplasm)

15982. r_PAS_chr3_1194_peptide_translation
   1842 H2O + 921 ATP + 921 GTP + 14 L-Tyrosyl-tRNA(Tyr) + 30 L-Alanyl-tRNA(Ala) + 16 L-Arginyl-tRNA(Arg) + 15 L-Asparaginyl-tRNA(Asn) + 6 L-Cysteinyl-tRNA(Cys) + 12 L-Glutaminyl-tRNA(Gln) + 27 Glycyl-tRNA(Gly) + 14 L-Histidyl-tRNA(His) + 33 L-Isoleucyl-tRNA(Ile) + 45 L-Leucyl-tRNA(Leu) + 34 L-Lysine-tRNA (Lys) + 13 L-Methionyl-tRNA (Met) + 24 L-Phenylalanyl-tRNA(Phe) + 26 L-Prolyl-tRNA(Pro) + 36 L-Seryl-tRNA(Ser) + 19 L-Threonyl-tRNA(Thr) + 9 L-Tryptophanyl-tRNA(Trp) + 30 L-Valyl-tRNA(Val) + 26 L-Aspartyl-tRNA(Asp) + 31 L-Glutamyl-tRNA(Glu) => 1842 H+ + 1842 Phosphate + 921 ADP + 921 GDP + 14 tRNA(Tyr) + 30 tRNA(Ala) + 16 tRNA(Arg) + 15 tRNA(Asn) + 6 tRNA(Cys) + 12 tRNA(Gln) + 27 tRNA(Gly) + 14 tRNA(His) + 33 tRNA(Ile) + 45 tRNA(Leu) + 34 tRNA(Lys) + 13 tRNA(Met) + 24 tRNA(Phe) + 26 tRNA(Pro) + 36 tRNA(Ser) + 19 tRNA(Thr) + 9 tRNA(Trp) + 30 tRNA(Val) + 26 tRNA(Asp) + 31 tRNA (Glu) + PAS_chr3_1194_peptide  (cytoplasm)

15983. r_PAS_chr3_1197_peptide_translation
   890 H2O + 445 ATP + 445 GTP + 10 L-Tyrosyl-tRNA(Tyr) + 22 L-Alanyl-tRNA(Ala) + 8 L-Arginyl-tRNA(Arg) + 9 L-Asparaginyl-tRNA(Asn) + L-Cysteinyl-tRNA(Cys) + 8 L-Glutaminyl-tRNA(Gln) + 21 Glycyl-tRNA(Gly) + 3 L-Histidyl-tRNA(His) + 15 L-Isoleucyl-tRNA(Ile) + 19 L-Leucyl-tRNA(Leu) + 17 L-Lysine-tRNA (Lys) + 6 L-Methionyl-tRNA (Met) + 10 L-Phenylalanyl-tRNA(Phe) + 6 L-Prolyl-tRNA(Pro) + 14 L-Seryl-tRNA(Ser) + 14 L-Threonyl-tRNA(Thr) + 14 L-Valyl-tRNA(Val) + 10 L-Aspartyl-tRNA(Asp) + 15 L-Glutamyl-tRNA(Glu) => 890 H+ + 890 Phosphate + 445 ADP + 445 GDP + 10 tRNA(Tyr) + 22 tRNA(Ala) + 8 tRNA(Arg) + 9 tRNA(Asn) + tRNA(Cys) + 8 tRNA(Gln) + 21 tRNA(Gly) + 3 tRNA(His) + 15 tRNA(Ile) + 19 tRNA(Leu) + 17 tRNA(Lys) + 6 tRNA(Met) + 10 tRNA(Phe) + 6 tRNA(Pro) + 14 tRNA(Ser) + 14 tRNA(Thr) + 14 tRNA(Val) + 10 tRNA(Asp) + 15 tRNA (Glu) + PAS_chr3_1197_peptide  (cytoplasm)

15984. r_PAS_chr3_1199_peptide_translation
   734 H2O + 367 ATP + 367 GTP + 8 L-Tyrosyl-tRNA(Tyr) + 8 L-Alanyl-tRNA(Ala) + 10 L-Arginyl-tRNA(Arg) + 8 L-Asparaginyl-tRNA(Asn) + 8 L-Glutaminyl-tRNA(Gln) + 14 Glycyl-tRNA(Gly) + 2 L-Histidyl-tRNA(His) + 8 L-Isoleucyl-tRNA(Ile) + 16 L-Leucyl-tRNA(Leu) + 16 L-Lysine-tRNA (Lys) + 4 L-Methionyl-tRNA (Met) + 5 L-Phenylalanyl-tRNA(Phe) + 16 L-Prolyl-tRNA(Pro) + 15 L-Seryl-tRNA(Ser) + 11 L-Threonyl-tRNA(Thr) + L-Tryptophanyl-tRNA(Trp) + 16 L-Valyl-tRNA(Val) + 8 L-Aspartyl-tRNA(Asp) + 9 L-Glutamyl-tRNA(Glu) => 734 H+ + 734 Phosphate + 367 ADP + 367 GDP + 8 tRNA(Tyr) + 8 tRNA(Ala) + 10 tRNA(Arg) + 8 tRNA(Asn) + 8 tRNA(Gln) + 14 tRNA(Gly) + 2 tRNA(His) + 8 tRNA(Ile) + 16 tRNA(Leu) + 16 tRNA(Lys) + 4 tRNA(Met) + 5 tRNA(Phe) + 16 tRNA(Pro) + 15 tRNA(Ser) + 11 tRNA(Thr) + tRNA(Trp) + 16 tRNA(Val) + 8 tRNA(Asp) + 9 tRNA (Glu) + PAS_chr3_1199_peptide  (cytoplasm)

15985. r_PAS_chr3_1201_peptide_translation
   2214 H2O + 1107 ATP + 1107 GTP + 16 L-Tyrosyl-tRNA(Tyr) + 35 L-Alanyl-tRNA(Ala) + 13 L-Arginyl-tRNA(Arg) + 20 L-Asparaginyl-tRNA(Asn) + 9 L-Cysteinyl-tRNA(Cys) + 16 L-Glutaminyl-tRNA(Gln) + 45 Glycyl-tRNA(Gly) + 3 L-Histidyl-tRNA(His) + 54 L-Isoleucyl-tRNA(Ile) + 69 L-Leucyl-tRNA(Leu) + 26 L-Lysine-tRNA (Lys) + 15 L-Methionyl-tRNA (Met) + 35 L-Phenylalanyl-tRNA(Phe) + 23 L-Prolyl-tRNA(Pro) + 52 L-Seryl-tRNA(Ser) + 35 L-Threonyl-tRNA(Thr) + 6 L-Tryptophanyl-tRNA(Trp) + 49 L-Valyl-tRNA(Val) + 14 L-Aspartyl-tRNA(Asp) + 18 L-Glutamyl-tRNA(Glu) => 2214 H+ + 2214 Phosphate + 1107 ADP + 1107 GDP + 16 tRNA(Tyr) + 35 tRNA(Ala) + 13 tRNA(Arg) + 20 tRNA(Asn) + 9 tRNA(Cys) + 16 tRNA(Gln) + 45 tRNA(Gly) + 3 tRNA(His) + 54 tRNA(Ile) + 69 tRNA(Leu) + 26 tRNA(Lys) + 15 tRNA(Met) + 35 tRNA(Phe) + 23 tRNA(Pro) + 52 tRNA(Ser) + 35 tRNA(Thr) + 6 tRNA(Trp) + 49 tRNA(Val) + 14 tRNA(Asp) + 18 tRNA (Glu) + PAS_chr3_1201_peptide  (cytoplasm)

15986. r_PAS_chr3_1236_peptide_translation
   794 H2O + 397 ATP + 397 GTP + 6 L-Tyrosyl-tRNA(Tyr) + 22 L-Alanyl-tRNA(Ala) + L-Arginyl-tRNA(Arg) + 10 L-Asparaginyl-tRNA(Asn) + 3 L-Cysteinyl-tRNA(Cys) + 2 L-Glutaminyl-tRNA(Gln) + 24 Glycyl-tRNA(Gly) + 21 L-Isoleucyl-tRNA(Ile) + 23 L-Leucyl-tRNA(Leu) + 6 L-Lysine-tRNA (Lys) + 5 L-Methionyl-tRNA (Met) + 14 L-Phenylalanyl-tRNA(Phe) + 3 L-Prolyl-tRNA(Pro) + 16 L-Seryl-tRNA(Ser) + 13 L-Threonyl-tRNA(Thr) + 3 L-Tryptophanyl-tRNA(Trp) + 17 L-Valyl-tRNA(Val) + 4 L-Aspartyl-tRNA(Asp) + 5 L-Glutamyl-tRNA(Glu) => 794 H+ + 794 Phosphate + 397 ADP + 397 GDP + 6 tRNA(Tyr) + 22 tRNA(Ala) + tRNA(Arg) + 10 tRNA(Asn) + 3 tRNA(Cys) + 2 tRNA(Gln) + 24 tRNA(Gly) + 21 tRNA(Ile) + 23 tRNA(Leu) + 6 tRNA(Lys) + 5 tRNA(Met) + 14 tRNA(Phe) + 3 tRNA(Pro) + 16 tRNA(Ser) + 13 tRNA(Thr) + 3 tRNA(Trp) + 17 tRNA(Val) + 4 tRNA(Asp) + 5 tRNA (Glu) + PAS_chr3_1236_peptide  (cytoplasm)

15987. r_PAS_chr3_1250_peptide_translation
   1454 H2O + 727 ATP + 727 GTP + 14 L-Tyrosyl-tRNA(Tyr) + 23 L-Alanyl-tRNA(Ala) + 9 L-Arginyl-tRNA(Arg) + 18 L-Asparaginyl-tRNA(Asn) + 6 L-Cysteinyl-tRNA(Cys) + 16 L-Glutaminyl-tRNA(Gln) + 14 Glycyl-tRNA(Gly) + 8 L-Histidyl-tRNA(His) + 27 L-Isoleucyl-tRNA(Ile) + 40 L-Leucyl-tRNA(Leu) + 23 L-Lysine-tRNA (Lys) + 10 L-Methionyl-tRNA (Met) + 44 L-Phenylalanyl-tRNA(Phe) + 18 L-Prolyl-tRNA(Pro) + 30 L-Seryl-tRNA(Ser) + 14 L-Threonyl-tRNA(Thr) + 7 L-Tryptophanyl-tRNA(Trp) + 22 L-Valyl-tRNA(Val) + 10 L-Aspartyl-tRNA(Asp) + 10 L-Glutamyl-tRNA(Glu) => 1454 H+ + 1454 Phosphate + 727 ADP + 727 GDP + 14 tRNA(Tyr) + 23 tRNA(Ala) + 9 tRNA(Arg) + 18 tRNA(Asn) + 6 tRNA(Cys) + 16 tRNA(Gln) + 14 tRNA(Gly) + 8 tRNA(His) + 27 tRNA(Ile) + 40 tRNA(Leu) + 23 tRNA(Lys) + 10 tRNA(Met) + 44 tRNA(Phe) + 18 tRNA(Pro) + 30 tRNA(Ser) + 14 tRNA(Thr) + 7 tRNA(Trp) + 22 tRNA(Val) + 10 tRNA(Asp) + 10 tRNA (Glu) + PAS_chr3_1250_peptide  (cytoplasm)

15988. r_PAS_chr3_1255_peptide_translation
   890 H2O + 445 ATP + 445 GTP + 6 L-Tyrosyl-tRNA(Tyr) + 11 L-Alanyl-tRNA(Ala) + 4 L-Arginyl-tRNA(Arg) + 14 L-Asparaginyl-tRNA(Asn) + 7 L-Cysteinyl-tRNA(Cys) + 6 L-Glutaminyl-tRNA(Gln) + 21 Glycyl-tRNA(Gly) + 4 L-Histidyl-tRNA(His) + 16 L-Isoleucyl-tRNA(Ile) + 20 L-Leucyl-tRNA(Leu) + 18 L-Lysine-tRNA (Lys) + 5 L-Methionyl-tRNA (Met) + 16 L-Phenylalanyl-tRNA(Phe) + 10 L-Prolyl-tRNA(Pro) + 11 L-Seryl-tRNA(Ser) + 16 L-Threonyl-tRNA(Thr) + 2 L-Tryptophanyl-tRNA(Trp) + 13 L-Valyl-tRNA(Val) + 9 L-Aspartyl-tRNA(Asp) + 13 L-Glutamyl-tRNA(Glu) => 890 H+ + 890 Phosphate + 445 ADP + 445 GDP + 6 tRNA(Tyr) + 11 tRNA(Ala) + 4 tRNA(Arg) + 14 tRNA(Asn) + 7 tRNA(Cys) + 6 tRNA(Gln) + 21 tRNA(Gly) + 4 tRNA(His) + 16 tRNA(Ile) + 20 tRNA(Leu) + 18 tRNA(Lys) + 5 tRNA(Met) + 16 tRNA(Phe) + 10 tRNA(Pro) + 11 tRNA(Ser) + 16 tRNA(Thr) + 2 tRNA(Trp) + 13 tRNA(Val) + 9 tRNA(Asp) + 13 tRNA (Glu) + PAS_chr3_1255_peptide  (cytoplasm)

15989. r_PAS_chr4_0005_peptide_translation
   3182 H2O + 1591 ATP + 1591 GTP + 40 L-Tyrosyl-tRNA(Tyr) + 49 L-Alanyl-tRNA(Ala) + 27 L-Arginyl-tRNA(Arg) + 42 L-Asparaginyl-tRNA(Asn) + 7 L-Cysteinyl-tRNA(Cys) + 27 L-Glutaminyl-tRNA(Gln) + 51 Glycyl-tRNA(Gly) + 12 L-Histidyl-tRNA(His) + 64 L-Isoleucyl-tRNA(Ile) + 73 L-Leucyl-tRNA(Leu) + 31 L-Lysine-tRNA (Lys) + 14 L-Methionyl-tRNA (Met) + 67 L-Phenylalanyl-tRNA(Phe) + 41 L-Prolyl-tRNA(Pro) + 49 L-Seryl-tRNA(Ser) + 57 L-Threonyl-tRNA(Thr) + 28 L-Tryptophanyl-tRNA(Trp) + 60 L-Valyl-tRNA(Val) + 30 L-Aspartyl-tRNA(Asp) + 26 L-Glutamyl-tRNA(Glu) => 3182 H+ + 3182 Phosphate + 1591 ADP + 1591 GDP + 40 tRNA(Tyr) + 49 tRNA(Ala) + 27 tRNA(Arg) + 42 tRNA(Asn) + 7 tRNA(Cys) + 27 tRNA(Gln) + 51 tRNA(Gly) + 12 tRNA(His) + 64 tRNA(Ile) + 73 tRNA(Leu) + 31 tRNA(Lys) + 14 tRNA(Met) + 67 tRNA(Phe) + 41 tRNA(Pro) + 49 tRNA(Ser) + 57 tRNA(Thr) + 28 tRNA(Trp) + 60 tRNA(Val) + 30 tRNA(Asp) + 26 tRNA (Glu) + PAS_chr4_0005_peptide  (cytoplasm)

15990. r_PAS_chr4_0008_peptide_translation
   2030 H2O + 1015 ATP + 1015 GTP + 12 L-Tyrosyl-tRNA(Tyr) + 25 L-Alanyl-tRNA(Ala) + 25 L-Arginyl-tRNA(Arg) + 23 L-Asparaginyl-tRNA(Asn) + 9 L-Cysteinyl-tRNA(Cys) + 18 L-Glutaminyl-tRNA(Gln) + 31 Glycyl-tRNA(Gly) + 12 L-Histidyl-tRNA(His) + 53 L-Isoleucyl-tRNA(Ile) + 41 L-Leucyl-tRNA(Leu) + 20 L-Lysine-tRNA (Lys) + 11 L-Methionyl-tRNA (Met) + 26 L-Phenylalanyl-tRNA(Phe) + 18 L-Prolyl-tRNA(Pro) + 37 L-Seryl-tRNA(Ser) + 32 L-Threonyl-tRNA(Thr) + 21 L-Tryptophanyl-tRNA(Trp) + 41 L-Valyl-tRNA(Val) + 24 L-Aspartyl-tRNA(Asp) + 28 L-Glutamyl-tRNA(Glu) => 2030 H+ + 2030 Phosphate + 1015 ADP + 1015 GDP + 12 tRNA(Tyr) + 25 tRNA(Ala) + 25 tRNA(Arg) + 23 tRNA(Asn) + 9 tRNA(Cys) + 18 tRNA(Gln) + 31 tRNA(Gly) + 12 tRNA(His) + 53 tRNA(Ile) + 41 tRNA(Leu) + 20 tRNA(Lys) + 11 tRNA(Met) + 26 tRNA(Phe) + 18 tRNA(Pro) + 37 tRNA(Ser) + 32 tRNA(Thr) + 21 tRNA(Trp) + 41 tRNA(Val) + 24 tRNA(Asp) + 28 tRNA (Glu) + PAS_chr4_0008_peptide  (cytoplasm)

15991. r_PAS_chr4_0011_peptide_translation
   2198 H2O + 1099 ATP + 1099 GTP + 24 L-Tyrosyl-tRNA(Tyr) + 49 L-Alanyl-tRNA(Ala) + 17 L-Arginyl-tRNA(Arg) + 22 L-Asparaginyl-tRNA(Asn) + 12 L-Cysteinyl-tRNA(Cys) + 21 L-Glutaminyl-tRNA(Gln) + 44 Glycyl-tRNA(Gly) + 3 L-Histidyl-tRNA(His) + 46 L-Isoleucyl-tRNA(Ile) + 53 L-Leucyl-tRNA(Leu) + 28 L-Lysine-tRNA (Lys) + 15 L-Methionyl-tRNA (Met) + 43 L-Phenylalanyl-tRNA(Phe) + 17 L-Prolyl-tRNA(Pro) + 40 L-Seryl-tRNA(Ser) + 32 L-Threonyl-tRNA(Thr) + 8 L-Tryptophanyl-tRNA(Trp) + 35 L-Valyl-tRNA(Val) + 11 L-Aspartyl-tRNA(Asp) + 29 L-Glutamyl-tRNA(Glu) => 2198 H+ + 2198 Phosphate + 1099 ADP + 1099 GDP + 24 tRNA(Tyr) + 49 tRNA(Ala) + 17 tRNA(Arg) + 22 tRNA(Asn) + 12 tRNA(Cys) + 21 tRNA(Gln) + 44 tRNA(Gly) + 3 tRNA(His) + 46 tRNA(Ile) + 53 tRNA(Leu) + 28 tRNA(Lys) + 15 tRNA(Met) + 43 tRNA(Phe) + 17 tRNA(Pro) + 40 tRNA(Ser) + 32 tRNA(Thr) + 8 tRNA(Trp) + 35 tRNA(Val) + 11 tRNA(Asp) + 29 tRNA (Glu) + PAS_chr4_0011_peptide  (cytoplasm)

15992. r_PAS_chr4_0018_peptide_translation
   446 H2O + 223 ATP + 223 GTP + 6 L-Tyrosyl-tRNA(Tyr) + 9 L-Alanyl-tRNA(Ala) + 4 L-Arginyl-tRNA(Arg) + 4 L-Asparaginyl-tRNA(Asn) + 2 L-Cysteinyl-tRNA(Cys) + 2 L-Glutaminyl-tRNA(Gln) + 13 Glycyl-tRNA(Gly) + 3 L-Histidyl-tRNA(His) + 2 L-Isoleucyl-tRNA(Ile) + 8 L-Leucyl-tRNA(Leu) + 16 L-Lysine-tRNA (Lys) + 4 L-Methionyl-tRNA (Met) + 3 L-Phenylalanyl-tRNA(Phe) + 6 L-Prolyl-tRNA(Pro) + 5 L-Seryl-tRNA(Ser) + 8 L-Threonyl-tRNA(Thr) + L-Tryptophanyl-tRNA(Trp) + 4 L-Valyl-tRNA(Val) + 4 L-Aspartyl-tRNA(Asp) + 7 L-Glutamyl-tRNA(Glu) => 446 H+ + 446 Phosphate + 223 ADP + 223 GDP + 6 tRNA(Tyr) + 9 tRNA(Ala) + 4 tRNA(Arg) + 4 tRNA(Asn) + 2 tRNA(Cys) + 2 tRNA(Gln) + 13 tRNA(Gly) + 3 tRNA(His) + 2 tRNA(Ile) + 8 tRNA(Leu) + 16 tRNA(Lys) + 4 tRNA(Met) + 3 tRNA(Phe) + 6 tRNA(Pro) + 5 tRNA(Ser) + 8 tRNA(Thr) + tRNA(Trp) + 4 tRNA(Val) + 4 tRNA(Asp) + 7 tRNA (Glu) + PAS_chr4_0018_peptide  (cytoplasm)

15993. r_PAS_chr4_0021_peptide_translation
   2206 H2O + 1103 ATP + 1103 GTP + 18 L-Tyrosyl-tRNA(Tyr) + 27 L-Alanyl-tRNA(Ala) + 13 L-Arginyl-tRNA(Arg) + 21 L-Asparaginyl-tRNA(Asn) + 11 L-Cysteinyl-tRNA(Cys) + 14 L-Glutaminyl-tRNA(Gln) + 49 Glycyl-tRNA(Gly) + 11 L-Histidyl-tRNA(His) + 21 L-Isoleucyl-tRNA(Ile) + 58 L-Leucyl-tRNA(Leu) + 37 L-Lysine-tRNA (Lys) + 10 L-Methionyl-tRNA (Met) + 27 L-Phenylalanyl-tRNA(Phe) + 32 L-Prolyl-tRNA(Pro) + 54 L-Seryl-tRNA(Ser) + 36 L-Threonyl-tRNA(Thr) + 5 L-Tryptophanyl-tRNA(Trp) + 40 L-Valyl-tRNA(Val) + 28 L-Aspartyl-tRNA(Asp) + 39 L-Glutamyl-tRNA(Glu) => 2206 H+ + 2206 Phosphate + 1103 ADP + 1103 GDP + 18 tRNA(Tyr) + 27 tRNA(Ala) + 13 tRNA(Arg) + 21 tRNA(Asn) + 11 tRNA(Cys) + 14 tRNA(Gln) + 49 tRNA(Gly) + 11 tRNA(His) + 21 tRNA(Ile) + 58 tRNA(Leu) + 37 tRNA(Lys) + 10 tRNA(Met) + 27 tRNA(Phe) + 32 tRNA(Pro) + 54 tRNA(Ser) + 36 tRNA(Thr) + 5 tRNA(Trp) + 40 tRNA(Val) + 28 tRNA(Asp) + 39 tRNA (Glu) + PAS_chr4_0021_peptide  (cytoplasm)

15994. r_PAS_chr4_0023_peptide_translation
   1194 H2O + 597 ATP + 597 GTP + 10 L-Tyrosyl-tRNA(Tyr) + 16 L-Alanyl-tRNA(Ala) + 12 L-Arginyl-tRNA(Arg) + 16 L-Asparaginyl-tRNA(Asn) + 4 L-Cysteinyl-tRNA(Cys) + 11 L-Glutaminyl-tRNA(Gln) + 18 Glycyl-tRNA(Gly) + 10 L-Histidyl-tRNA(His) + 21 L-Isoleucyl-tRNA(Ile) + 26 L-Leucyl-tRNA(Leu) + 18 L-Lysine-tRNA (Lys) + 3 L-Methionyl-tRNA (Met) + 14 L-Phenylalanyl-tRNA(Phe) + 9 L-Prolyl-tRNA(Pro) + 23 L-Seryl-tRNA(Ser) + 15 L-Threonyl-tRNA(Thr) + 2 L-Tryptophanyl-tRNA(Trp) + 30 L-Valyl-tRNA(Val) + 18 L-Aspartyl-tRNA(Asp) + 22 L-Glutamyl-tRNA(Glu) => 1194 H+ + 1194 Phosphate + 597 ADP + 597 GDP + 10 tRNA(Tyr) + 16 tRNA(Ala) + 12 tRNA(Arg) + 16 tRNA(Asn) + 4 tRNA(Cys) + 11 tRNA(Gln) + 18 tRNA(Gly) + 10 tRNA(His) + 21 tRNA(Ile) + 26 tRNA(Leu) + 18 tRNA(Lys) + 3 tRNA(Met) + 14 tRNA(Phe) + 9 tRNA(Pro) + 23 tRNA(Ser) + 15 tRNA(Thr) + 2 tRNA(Trp) + 30 tRNA(Val) + 18 tRNA(Asp) + 22 tRNA (Glu) + PAS_chr4_0023_peptide  (cytoplasm)